One subsystem of KBase model GCF_000147355.1, a genome-scale metabolic model of Sulfurimonas autotrophica DSM 16294: 9 reactions and 6 genes.
The model file names no subsystems; reactions are grouped by the subsystem or pathway that their identifiers have in BiGG, VMH, KEGG or MetaCyc, so a group may be only a fragment of its pathway.

reaction | equation | compartment | EC | gene rule | PMID
D-ribulose 5-phosphate formate-lyase (L-3,4-dihydroxybutan-2-one 4-phosphate-forming) | D-Ribulose5-phosphate → Formate + H+ + 3-4-dihydroxy-2-butanone4-phosphate | cytosol | 4.1.99.12 | SAUT_RS01780 and SAUT_RS05260 | -
5-amino-6-(D-ribitylamino)uracil butanedionetransferase | 4--1-D-Ribitylamino-5-aminouracil + 3-4-dihydroxy-2-butanone4-phosphate ⇌ 2 H2O + Phosphate + H+ + 6-7-Dimethyl-8--1-D-ribityllumazine | cytosol | 2.5.1.78 | SAUT_RS01870 | -
6,7-Dimethyl-8-(1-D-ribityl)lumazine:6,7-dimethyl-8-(1-D-ribityl)lumazine 2,3-butanediyltransferase | H+ + 2 6-7-Dimethyl-8--1-D-ribityllumazine → Riboflavin + 4--1-D-Ribitylamino-5-aminouracil | cytosol | 2.5.1.9 | SAUT_RS09790 | -
ATP:riboflavin 5'-phosphotransferase | ATP + Riboflavin ⇌ ADP + FMN + H+ | cytosol | 2.7.1.26 | SAUT_RS04530 | -
ATP:FMN adenylyltransferase | ATP + FMN → PPi + FAD | cytosol | 2.7.7.2 | SAUT_RS04530 | -
GTP 7,8-8,9-dihydrolase (diphosphate-forming) | 3 H2O + GTP → PPi + Formate + 3 H+ + 2,5-Diamino-6-(5'-phosphoribosylamino)-4-pyrimidineone | cytosol | 3.5.4.25 | SAUT_RS01780 and SAUT_RS05260 | -
2,5-Diamino-6-hydroxy-4-(5-phosphoribosylamino)-pyrimidine 2-aminohydrolase | H2O + H+ + 2,5-Diamino-6-(5'-phosphoribosylamino)-4-pyrimidineone → NH3 + 5-Amino-6--5-phosphoribosylaminouracil | cytosol | 3.5.4.26 | SAUT_RS03580 | -
5-amino-6-(5-phosphoribitylamino)uracil:NADP+ 1'-oxidoreductase | NADP + 5-Amino-6--5-phosphoribitylaminouracil ⇌ NADPH + H+ + 5-Amino-6--5-phosphoribosylaminouracil | cytosol | 1.1.1.193 | SAUT_RS03580 | -
pyrimidine phosphatase | H2O + 5-Amino-6--5-phosphoribitylaminouracil → Phosphate + 4--1-D-Ribitylamino-5-aminouracil | cytosol | 3.1.3.-, 3.1.3.104 | - | -

Subsystem: Riboflavin metabolism